One subsystem of AGORA2 Escherichia coli 2851500, a genome-scale metabolic model of Escherichia coli 2851500, version 2.01: 6 reactions and 7 genes.

1. 4 hydroxybenzoate carboxy lyase phenol forming
   4-hydroxybenzoate + H+ <-> CO2 + Phenol  (cytosol)
   Genes: EC2851500_RS24485

2. 4-Nitrophenyl phosphate phosphohydrolase, EC 3.1.3.1, 3.1.3.2, 3.1.3.41
   4-nitrophenyl phosphate(2-) + H2O -> H+ + phosphate + 4-Hydroxynitrobenzene, p-Nitrophenol  (cytosol)
   Genes: (WP_001351506.1 or EC2851500_RS03005) or WP_000114234.1

3. ATP:anthranilate N-adenylyltransferase
   anthranilate + ATP <-> N-Adenylylanthranilate + Diphosphate  (cytosol)
   Genes: EC2851500_RS01880

4. 4-aminobenzoate,NADPH:oxygen oxidoreductase (1-hydroxylating, decarboxylating)
   4-Aminobenzoate + 2 H+ + NADPH + O2 -> 4-Aminophenol + CO2 + H2O + NADP+  (cytosol)
   Genes: EC2851500_RS25435

5. 4-aminobenzoate,NADH:oxygen oxidoreductase (1-hydroxylating, decarboxylating)
   4-Aminobenzoate + 2 H+ + NADH + O2 -> 4-Aminophenol + CO2 + H2O + NAD+  (cytosol)
   Genes: EC2851500_RS25435

6. Acylamide aminohydrolase, EC 3.5.1.4
   Benzamide + H2O -> benzoate + Ammonium  (cytosol)
   Genes: EC2851500_RS02285

Subsystem: Aminobenzoate degradation